AGORA 1.03 Streptococcus mutans ATCC 25175: Reactions with no subsystem
Organism: Streptococcus mutans ATCC 25175
3 reactions and 10 genes.

1. ATP synthase (four protons for one ATP)
   ADP [cytosol] + 4 H+ [extracellular space] + phosphate [cytosol] -> ATP [cytosol] + H2O [cytosol] + 3 H+ [cytosol]
   Genes: 1257041.3.peg.1352 and 1257041.3.peg.1353 and 1257041.3.peg.1354 and 1257041.3.peg.1355 and 1257041.3.peg.1356 and 1257041.3.peg.1357 and 1257041.3.peg.1358 and 1257041.3.peg.1359

2. cytochrome oxidase bd (ubiquinol-8: 2 protons)
   2 H+ [cytosol] + 0.5 O2 [cytosol] + Ubiquinol-8 [cytosol] -> H2O [cytosol] + 2 H+ [extracellular space] + Ubiquinone-8 [cytosol]
   Genes: unknown genes and g.31498.CDS.1469 and g.31498.CDS.1065 and unknown genes

3. biomass084
   0.0079397 10-Formyltetrahydrofolate + 0.0079397 2-Demethylmenaquinone 8 + 0.0079397 5-Methyltetrahydrofolate + 0.0079397 acyl carrier protein + 0.0018061 Peptidoglycan polymer (n subunits) + 0.0079397 Adenosylcobalamin + 0.0018061 Anteisoheptadecanoyllipoteichoic acid (n=24), linked, unsubstituted + 0.0018061 Anteisoheptadecanoyllipoteichoic acid (n=24), linked, N-acetyl-D-glucosamine + 0.0018061 Anteisoheptadecanoyllipoteichoic acid (n=24), linked, D-alanine substituted + 0.0018061 Anteisoheptadecanoyllipoteichoic acid (n=24), linked, glucose substituted + 0.26756 L-alanine + 0.0079397 S-Adenosyl-L-methionine + 0.1934 L-argininium(1+) + 0.14833 L-asparagine + 0.14833 L-aspartate(1-) + 41.2914 ATP + 0.0079397 calcium(2+) + 0.0079397 Chloride + 0.0085871 cardiolipin (tetraoctadecanoyl, n-C18:0) + 0.0085871 cardiolipin (14-methyl-hexadecanoyl, anteiso-C17) + 0.0085871 cardiolipin (15-methyl-hexadecanoyl, iso-C17) + 0.0079397 CoA + 0.0079397 Co2+ + 0.026124 CTP + 0.0079397 Cu2+ + 0.056954 L-cysteine + 0.016967 dATP + 0.0099099 dCTP + 0.0099099 dGTP + DNA replication + 0.016967 dTTP + 0.0079397 FAD + 0.0079397 Fe2+ + 0.0079397 Fe3+ + 0.26101 L-glutamine + 0.26101 L-glutamate(1-) + 0.40933 Glycine + 0.0018061 glycerol teichoic acid (n=45), linked, unsubstituted + 0.0018061 glycerol teichoic acid (n=45), linked, D-ala substituted + 0.0018061 glycerol teichoic acid (n=45), linked, glucose substituted + 0.0079397 Reduced glutathione + 0.042403 GTP + 41.257 H+ + 0.081948 L-histidine + 0.0018061 Isoheptadecanoyllipoteichoic acid (n=24), linked, unsubstituted + 0.0018061 Isoheptadecanoyllipoteichoic acid (n=24), linked, N-acetyl-D-glucosamine + 0.0018061 Isoheptadecanoyllipoteichoic acid (n=24), linked, D-alanine substituted + 0.0018061 Isoheptadecanoyllipoteichoic acid (n=24), linked, glucose substituted + 0.27043 L-isoleucine + 0.0079397 potassium + 0.34746 L-leucine + 0.3237 L-lysinium(1+) + 0.1135 L-methionine + 0.0079397 magnesium + 0.0079397 Mn2+ + 0.0079397 Menaquinone 8 + 0.0079397 NAD+ + 0.0079397 NADP+ + 0.0085871 phosphatidylethanolamine (dioctadecanoyl, n-C18:0) + 0.0085871 Phosphatidylethanolamine (14-methyl-hexadecanoyl, anteiso-C17) + 0.0085871 Phosphatidylethanolamine (15-methyl-hexadecanoyl, iso-C17) + 0.0085871 Phosphatidylglycerol (dioctadecanoyl, n-C18:0) + 0.0085871 Phosphatidylglycerol (14-methyl-hexadecanoyl, anteiso-C17) + 0.0085871 Phosphatidylglycerol (15-methyl-hexadecanoyl, iso-C17) + 0.17619 L-phenylalanine + 0.0079397 Protoheme + 0.16103 L-proline + Protein biosynthesis + 0.0079397 Putrescine + 0.0079397 Pyridoxal 5-phosphate + 0.0079397 Ubiquinone-8 + 0.0079397 Riboflavin + RNA transcription + 0.21675 L-serine + 0.0079397 Siroheme + 0.0079397 sulfate + 0.0079397 Spermidine + 0.0018061 Stearoyllipoteichoic acid (n=24), linked, unsubstituted + 0.0018061 Stearoyllipoteichoic acid (n=24), linked, N-acetyl-D-glucosamine + 0.0018061 Stearoyllipoteichoic acid (n=24), linked, D-alanine substituted + 0.0018061 Stearoyllipoteichoic acid (n=24), linked, glucose substituted + 0.0018061 minor teichoic acid (acetylgalactosamine glucose phosphate, n=30) + 0.0079397 5,6,7,8-Tetrahydrofolate + 0.0079397 Thiamine diphosphate + 0.18684 L-threonine + 0.054496 L-tryptophan + 0.11104 L-tyrosine + 0.0018061 Undecaprenyl diphosphate + 0.028225 UTP + 0.30772 L-valine + 0.0079397 Zinc -> 0.0072242 Peptidoglycan polymer (n-1 subunits) + 41.257 ADP + 0.0079397 apoprotein + Produced biomass + 0.0079397 Cobinamide + 0.0079397 5,6-Dimethylbenzimidazole + 45.354 H2O + 41.2491 phosphate + 0.1849 Diphosphate  (cytosol)

Genes: 1257041.3.peg.1352, 1257041.3.peg.1353, 1257041.3.peg.1354, 1257041.3.peg.1355, 1257041.3.peg.1356, 1257041.3.peg.1357, 1257041.3.peg.1358, 1257041.3.peg.1359, g.31498.CDS.1469, g.31498.CDS.1065